Methylglyoxal Metabolism in an organism or community that the file does not name
Subsystem of SRR9274647.asm1 (Gibbons-Lab/2021_microbiome_course_data), a genome-scale metabolic model of an organism or community that the file does not name. It holds 4 reactions and 7 genes.
The model file names no subsystems; reactions are grouped by the subsystem or pathway that their identifiers have in BiGG, VMH, KEGG or MetaCyc, so a group may be only a fragment of its pathway.

- Dihydroxyacetone phosphate → Methylglyoxal + Phosphate in the cytosol. Methylglyoxal synthase (EC 4.2.3.3), encoded by k141_12_213 (can also be spontaneous).
- H+ + Methylglyoxal + NADPH → Acetol cytosol + NADP+ in the cytosol. Aldose reductase (methylglyoxal) (EC 1.1.1.-), encoded by k141_17_17 or k141_19_255 or k141_23_81 or k141_24_12 or k141_5_53.
- H+ + Methylglyoxal + NADH → D-Lactaldehyde + NAD+ in the cytosol. D-Lactaldehyde:NAD+ 1-oxidoreductase (EC 1.1.1.78, 1.1.1.79), encoded by k141_19_255 or k141_23_81.
- H+ + D-Lactaldehyde + NADH ⇌ (R)-Propane-1,2-diol + NAD+ in the cytosol. Lacaldehyde reductase (R-propane-1,2-diol forming) (EC 1.1.1.77), encoded by k141_19_255 or k141_28_292.

Genes: k141_17_17, k141_19_255, k141_23_81, k141_24_12, k141_5_53, k141_28_292, k141_12_213